Metabolic pathways - Edaphobacter paludis (part 4 of 4)
KEGG pathway epl01100
Organism: Edaphobacter paludis (Prokaryotes > Bacteria > Acidobacteriota > Edaphobacter)
Projected from a reference pathway through KEGG orthologs, so not all of it need apply to this organism.
Only part of this genome's gene assignments is listed here.

[Further reactions]
* Tetrahydrofolate <=> 10-Formyltetrahydrofolate. 10-Formyltetrahydrofolate + H2O <=> Formate + Tetrahydrofolate (R00944, EC 3.5.1.10). Catalysed by formyltetrahydrofolate deformylase: purU (P4G45_12385).
* Tetrahydrofolate <=> Folinic acid. Folinic acid + L-Glutamate <=> Tetrahydrofolate + N-Formyl-L-glutamate (R03189, EC 2.1.2.5). Catalysed by glutamate formiminotransferase / 5-formyltetrahydrofolate cyclo-ligase: ftcD.
* Folinic acid <=> 5,10-Methenyltetrahydrofolate. ATP + Folinic acid + H+ <=> ADP + Orthophosphate + 5,10-Methenyltetrahydrofolate (R02301, EC 6.3.3.2). Catalysed by glutamate formiminotransferase / 5-formyltetrahydrofolate cyclo-ligase: ftcD.
* Tetrahydrofolate <=> 10-Formyltetrahydrofolate. L-Methionyl-tRNA + 10-Formyltetrahydrofolate <=> Tetrahydrofolate + N-Formylmethionyl-tRNA (R03940, EC 2.1.2.9). Catalysed by methionyl-tRNA formyltransferase: fmt (P4G45_04890).
* Tetrahydrofolate <=> 5,10-Methenyltetrahydrofolate. 5'-Phosphoribosylglycinamide + 5,10-Methenyltetrahydrofolate + H2O <=> 5'-Phosphoribosyl-N-formylglycinamide + Tetrahydrofolate (R04326, EC 2.1.2.2). Catalysed by phosphoribosylglycinamide formyltransferase 1: purN.
* Adenosine <=> Adenine. Adenosine + Orthophosphate <=> Adenine + alpha-D-Ribose 1-phosphate (R01561, EC 2.4.2.1). Catalysed by purine-nucleoside phosphorylase: P4G45_08315; purine-nucleoside/S-methyl-5'-thioadenosine phosphorylase / adenosine deaminase: pgeF.
* AMP <=> Adenine. AMP + Diphosphate <=> Adenine + 5-Phospho-alpha-D-ribose 1-diphosphate (R00190, EC 2.4.2.7). Catalysed by adenine phosphoribosyltransferase: P4G45_03015.
* ATP <=> AMP. ATP + H2O <=> AMP + Diphosphate (R00087, EC 3.6.1.9). Catalysed by nucleoside triphosphate diphosphatase: mazG.
* dATP <=> dADP. dATP + Pyruvate <=> dADP + Phosphoenolpyruvate (R01138, EC 2.7.1.40). Catalysed by pyruvate kinase: pyk.
* Deoxyadenosine <=> Adenine. Deoxyadenosine + Orthophosphate <=> Adenine + 2-Deoxy-D-ribose 1-phosphate (R02557, EC 2.4.2.1). Catalysed by purine-nucleoside phosphorylase: P4G45_08315.
* 1-(5'-Phosphoribosyl)-5-amino-4-imidazolecarboxamide <=> 5-Amino-4-imidazolecarboxyamide. 1-(5'-Phosphoribosyl)-5-amino-4-imidazolecarboxamide + Diphosphate <=> 5-Amino-4-imidazolecarboxyamide + 5-Phospho-alpha-D-ribose 1-diphosphate (R04378, EC 2.4.2.7). Catalysed by adenine phosphoribosyltransferase: P4G45_03015.
* Hypoxanthine <=> Deoxyinosine. Deoxyinosine + Orthophosphate <=> Hypoxanthine + 2-Deoxy-D-ribose 1-phosphate (R02748, EC 2.4.2.1). Catalysed by purine-nucleoside phosphorylase: P4G45_08315.
* IMP <=> Hypoxanthine. IMP + Diphosphate <=> Hypoxanthine + 5-Phospho-alpha-D-ribose 1-diphosphate (R01132, EC 2.4.2.8). Catalysed by hypoxanthine phosphoribosyltransferase: hpt.
* Dimethylallyl diphosphate <=> tRNA containing 6-isopentenyladenosine. Dimethylallyl diphosphate + tRNA adenine <=> Diphosphate + tRNA containing 6-isopentenyladenosine (R01122, EC 2.5.1.75). Catalysed by tRNA dimethylallyltransferase: miaA (P4G45_00600).
* D-Fructose <=> D-Fructose 6-phosphate. ATP + D-Fructose <=> ADP + D-Fructose 6-phosphate (R00760, EC 2.7.1.4). Catalysed by fructokinase: mak (P4G45_09610).
* alpha-D-Glucose <=> beta-D-Glucose (R01602, EC 5.1.3.3). Catalysed by aldose 1-epimerase: P4G45_02480.
* beta-D-Glucose <=> beta-D-Glucose 6-phosphate. ATP + beta-D-Glucose <=> ADP + beta-D-Glucose 6-phosphate (R01600, EC 2.7.1.2). Catalysed by glucokinase: glk; glucokinase: P4G45_14905.
* CTP <=> CMP. CTP + H2O <=> CMP + Diphosphate (R00515, EC 3.6.1.9). Catalysed by nucleoside triphosphate diphosphatase: mazG.
* Cytidine <=> Uridine. Cytidine + H2O <=> Uridine + Ammonia (R01878, EC 3.5.4.5). Catalysed by cytidine deaminase: cdd (P4G45_08335).
* CDP <=> CMP. ATP + CMP <=> ADP + CDP (R00512, EC 2.7.4.25). Catalysed by CMP/dCMP kinase: cmk (P4G45_12670).
* dCTP <=> dUTP. dCTP + H2O <=> dUTP + Ammonia (R02325, EC 3.5.4.13). Catalysed by dCTP deaminase: dcd (P4G45_04320).
* dUDP <=> dUMP. ATP + dUMP <=> ADP + dUDP (R02098, EC 2.7.4.9). Catalysed by dTMP kinase: tmk.
* L-Serine <=> 5,10-Methylenetetrahydromethanopterin. L-Serine + 5,6,7,8-Tetrahydromethanopterin <=> 5,10-Methylenetetrahydromethanopterin + Glycine + H2O (R09099, EC 2.1.2.1). Catalysed by glycine hydroxymethyltransferase: glyA.
* Uroporphyrinogen I <=> Coproporphyrinogen I. Uroporphyrinogen I <=> Coproporphyrinogen I + 4 CO2 (R04972, EC 4.1.1.37). Catalysed by uroporphyrinogen decarboxylase: hemE.
* Heme <=> Heme O. Heme + H2O + trans,trans-Farnesyl diphosphate <=> Heme O + Diphosphate (R07411, EC 2.5.1.141). Catalysed by heme o synthase: cyoE (P4G45_07825).
* Hydroxyproline <=> L-1-Pyrroline-3-hydroxy-5-carboxylate. Hydroxyproline + NAD+ <=> L-1-Pyrroline-3-hydroxy-5-carboxylate + NADH + H+ (R03291, EC 1.5.1.2). Catalysed by pyrroline-5-carboxylate reductase: proC.
* Hydroxyproline <=> L-1-Pyrroline-3-hydroxy-5-carboxylate. Hydroxyproline + NADP+ <=> L-1-Pyrroline-3-hydroxy-5-carboxylate + NADPH + H+ (R03293, EC 1.5.1.2). Catalysed by pyrroline-5-carboxylate reductase: proC.
* alpha-D-Ribose 1-phosphate <=> D-Ribose 5-phosphate (R01057, EC 5.4.2.2). Catalysed by phosphoglucomutase: pgm.
* UMP <=> UTP. UTP + H2O <=> UMP + Diphosphate (R00662, EC 3.6.1.9). Catalysed by nucleoside triphosphate diphosphatase: mazG.
* UMP <=> Uracil. UMP + Diphosphate <=> Uracil + 5-Phospho-alpha-D-ribose 1-diphosphate (R00966, EC 2.4.2.9). Catalysed by pyrimidine operon attenuation protein / uracil phosphoribosyltransferase: pyrR (P4G45_16360).
* Riboflavin <=> FMN. CTP + Riboflavin <=> CDP + FMN (R08574, EC 2.7.1.161). Catalysed by riboflavin kinase, archaea type: P4G45_13230.
* 1-Phosphatidyl-D-myo-inositol <=> Inositol 1-phosphate. 1-Phosphatidyl-D-myo-inositol + H2O <=> Inositol 1-phosphate + 1,2-Diacyl-sn-glycerol (R03332, EC 3.1.4.3). Catalysed by phospholipase C: P4G45_13610.
* Inositol 1-phosphate <=> myo-Inositol. Inositol 1-phosphate + H2O <=> myo-Inositol + Orthophosphate (R01185, EC 3.1.3.25). Catalysed by myo-inositol-1(or 4)-monophosphatase: P4G45_04535.
* 2-Polyprenyl-6-methoxy-1,4-benzoquinone <=> 2-Polyprenyl-3-methyl-6-methoxy-1,4-benzoquinone. 2-Polyprenyl-6-methoxy-1,4-benzoquinone + S-Adenosyl-L-methionine <=> 2-Polyprenyl-3-methyl-6-methoxy-1,4-benzoquinone + S-Adenosyl-L-homocysteine (R08774). Catalysed by demethylmenaquinone methyltransferase / 2-methoxy-6-polyprenyl-1,4-benzoquinol methylase: ubiE.
* meso-2,6-Diaminoheptanedioate <=> UDP-N-acetylmuramoyl-L-alanyl-gamma-D-glutamyl-meso-2,6-diaminopimelate. ATP + UDP-N-acetylmuramoyl-L-alanyl-D-glutamate + meso-2,6-Diaminoheptanedioate <=> ADP + Orthophosphate + UDP-N-acetylmuramoyl-L-alanyl-gamma-D-glutamyl-meso-2,6-diaminopimelate (R02788, EC 6.3.2.13). Catalysed by UDP-N-acetylmuramoyl-L-alanyl-D-glutamate--2,6-diaminopimelate ligase: P4G45_03995.
* UDP-N-acetylmuramoyl-L-alanyl-gamma-D-glutamyl-meso-2,6-diaminopimelate <=> UDP-N-acetylmuramoyl-L-alanyl-D-glutamyl-6-carboxy-L-lysyl-D-alanyl-D-alanine. ATP + UDP-N-acetylmuramoyl-L-alanyl-gamma-D-glutamyl-meso-2,6-diaminopimelate + D-Alanyl-D-alanine <=> ADP + Orthophosphate + UDP-N-acetylmuramoyl-L-alanyl-D-glutamyl-6-carboxy-L-lysyl-D-alanyl-D-alanine (R04617, EC 6.3.2.10). Catalysed by UDP-N-acetylmuramoyl-tripeptide--D-alanyl-D-alanine ligase: murF (P4G45_04000).
* UDP-N-acetylmuramoyl-L-alanyl-D-glutamyl-6-carboxy-L-lysyl-D-alanyl-D-alanine <=> Undecaprenyl-diphospho-N-acetylmuramoyl-L-alanyl-D-glutamyl-meso-2,6-diaminopimeloyl-D-alanyl-D-alanine. UDP-N-acetylmuramoyl-L-alanyl-D-glutamyl-6-carboxy-L-lysyl-D-alanyl-D-alanine + di-trans,poly-cis-Undecaprenyl phosphate <=> UMP + Undecaprenyl-diphospho-N-acetylmuramoyl-L-alanyl-D-glutamyl-meso-2,6-diaminopimeloyl-D-alanyl-D-alanine (R05630, EC 2.7.8.13). Catalysed by phospho-N-acetylmuramoyl-pentapeptide-transferase: mraY (P4G45_04010).
* Undecaprenyl-diphospho-N-acetylmuramoyl-L-alanyl-D-glutamyl-meso-2,6-diaminopimeloyl-D-alanyl-D-alanine <=> Undecaprenyl-diphospho-N-acetylmuramoyl-(N-acetylglucosamine)-L-alanyl-D-glutamyl-meso-2,6-diaminopimeloyl-D-alanyl-D-alanine. Undecaprenyl-diphospho-N-acetylmuramoyl-L-alanyl-D-glutamyl-meso-2,6-diaminopimeloyl-D-alanyl-D-alanine + UDP-N-acetyl-alpha-D-glucosamine <=> Undecaprenyl-diphospho-N-acetylmuramoyl-(N-acetylglucosamine)-L-alanyl-D-glutamyl-meso-2,6-diaminopimeloyl-D-alanyl-D-alanine + UDP (R05032, EC 2.4.1.227). Catalysed by UDP-N-acetylglucosamine--N-acetylmuramyl-(pentapeptide) pyrophosphoryl-undecaprenol N-acetylglucosamine transferase: murG (P4G45_04025).
* UDP-glucose <=> D-Glucose 1-phosphate. UDP-glucose + H2O <=> UMP + D-Glucose 1-phosphate (R00287, EC 3.6.1.9). Catalysed by nucleoside triphosphate diphosphatase: mazG.
* Cellobiose <=> D-Glucose. Cellobiose + H2O <=> 2 D-Glucose (R00306, EC 3.2.1.21). Catalysed by beta-glucosidase: P4G45_01450, bglX, P4G45_12270.
* Cellodextrin <=> Cellobiose. Cellodextrin + (n-2) H2O <=> (n-2) D-Glucose + Cellobiose (R02887, EC 3.2.1.21). Catalysed by beta-glucosidase: P4G45_01450, bglX, P4G45_12270.
* beta-D-Glucoside <=> D-Glucose. beta-D-Glucoside + H2O <=> D-Glucose + ROH (R03527, EC 3.2.1.21). Catalysed by beta-glucosidase: P4G45_01450, bglX, P4G45_12270.
* 3-Dehydro-L-gulonate <=> (4R,5S)-4,5,6-Trihydroxy-2,3-dioxohexanoate. 3-Dehydro-L-gulonate + NAD+ <=> (4R,5S)-4,5,6-Trihydroxy-2,3-dioxohexanoate + NADH + H+ (R02637, EC 1.1.1.130). Catalysed by 3-dehydro-L-gulonate 2-dehydrogenase: yiaK (P4G45_07295).
* 3-Dehydro-L-gulonate <=> (4R,5S)-4,5,6-Trihydroxy-2,3-dioxohexanoate. 3-Dehydro-L-gulonate + NADP+ <=> (4R,5S)-4,5,6-Trihydroxy-2,3-dioxohexanoate + NADPH + H+ (R02639, EC 1.1.1.130). Catalysed by 3-dehydro-L-gulonate 2-dehydrogenase: yiaK.
* L-Arabinose <=> L-Ribulose (R01761, EC 5.3.1.4). Catalysed by L-arabinose isomerase: P4G45_11665.
* Nicotinate D-ribonucleotide <=> Nicotinate. Nicotinate D-ribonucleotide + Diphosphate + ADP + Orthophosphate <=> Nicotinate + 5-Phospho-alpha-D-ribose 1-diphosphate + ATP + H2O + H+ (R01724, EC 6.3.4.21). Catalysed by nicotinate phosphoribosyltransferase: pncB (P4G45_08235).
* Nicotinate <=> Nicotinamide. Nicotinamide + H2O <=> Nicotinate + Ammonia (R01268, EC 3.5.1.19). Catalysed by nicotinamidase/pyrazinamidase: pncA (P4G45_11910).
* Nicotinate D-ribonucleotide <=> Deamino-NAD+. Deamino-NAD+ + H2O <=> AMP + Nicotinate D-ribonucleotide (R03004, EC 3.6.1.9). Catalysed by nucleoside triphosphate diphosphatase: mazG.
* Nicotinate D-ribonucleoside <=> Nicotinate. Nicotinate D-ribonucleoside + Orthophosphate <=> Nicotinate + alpha-D-Ribose 1-phosphate + H+ (R02295, EC 2.4.2.1). Catalysed by purine-nucleoside phosphorylase: P4G45_08315.
* NAD+ <=> NADP+. NADPH + NAD+ <=> NADP+ + NADH (R00112, EC 1.6.1.1). Catalysed by NAD(P) transhydrogenase: sthA (P4G45_14910).
* dGDP <=> dGTP. dGTP + Pyruvate <=> dGDP + Phosphoenolpyruvate (R01858, EC 2.7.1.40). Catalysed by pyruvate kinase: pyk.
* dGDP <=> dGMP. ATP + dGMP <=> ADP + dGDP (R02090, EC 2.7.4.8). Catalysed by guanylate kinase: gmk.
* dCDP <=> dCMP. ATP + dCMP <=> ADP + dCDP (R01665, EC 2.7.4.25). Catalysed by CMP/dCMP kinase: cmk.
* L-Alanine <=> Pyruvate. L-Alanine + NAD+ + H2O <=> Pyruvate + Ammonia + NADH + H+ (R00396, EC 1.4.1.1). Catalysed by alanine dehydrogenase: ald (P4G45_13360).
* L-Alanine <=> D-Alanine (R00401, EC 5.1.1.1). Catalysed by alanine racemase: alr (P4G45_16570).
* 2,3-Dihydroxytoluene <=> 2-Hydroxy-6-keto-2,4-heptadienoate. 2,3-Dihydroxytoluene + Oxygen <=> 2-Hydroxy-6-keto-2,4-heptadienoate (R04089, EC 1.13.11.2). Catalysed by catechol 2,3-dioxygenase: P4G45_12815.
* Formate <=> CO2. Formate + NAD+ <=> H+ + CO2 + NADH (R00519, EC 1.17.1.9). Catalysed by formate dehydrogenase major subunit: fdhF (P4G45_02740), fdhF (P4G45_06305).
* Indole <=> L-Tryptophan. L-Serine + Indole <=> L-Tryptophan + H2O (R00674, EC 4.2.1.20). Catalysed by tryptophan synthase alpha chain: trpA.
* Pyridoxal phosphate <=> Pyridoxamine phosphate. Pyridoxamine phosphate + H2O + Oxygen <=> Pyridoxal phosphate + Ammonia + Hydrogen peroxide (R00277, EC 1.4.3.5). Catalysed by pyridoxamine 5'-phosphate oxidase: pdxH.
* dTTP <=> dTMP. dTTP + H2O <=> dTMP + Diphosphate (R11323, EC 3.6.1.9). Catalysed by nucleoside triphosphate diphosphatase: mazG.
* HCO3- <=> CO2. HCO3- + H+ <=> CO2 + H2O (R10092, EC 4.2.1.1). Catalysed by carbonic anhydrase: P4G45_13455.
* Maltose <=> D-Glucose. Amylose + n D-Glucose <=> n Maltose (R05196, EC 2.4.1.25). Catalysed by 4-alpha-glucanotransferase: malQ.
* Naringenin <=> Naringenin 7-O-beta-D-glucoside. Naringenin 7-O-beta-D-glucoside + H2O <=> Naringenin + beta-D-Glucose (R13081, EC 3.2.1.21). Catalysed by beta-glucosidase: P4G45_01450, bglX, P4G45_12270.
* (S)-4-Hydroxymandelonitrile <=> Dhurrin. Dhurrin + H2O <=> (S)-4-Hydroxymandelonitrile + beta-D-Glucose (R10035, EC 3.2.1.21). Catalysed by beta-glucosidase: P4G45_01450, bglX, P4G45_12270.
* Propanoate <=> Propanoyl-CoA. ATP + Propanoate + CoA <=> AMP + Diphosphate + Propanoyl-CoA (R00925, EC 6.2.1.1). Catalysed by acetyl-CoA synthetase: acs.
* myo-Inositol 4-phosphate <=> myo-Inositol. myo-Inositol 4-phosphate + H2O <=> myo-Inositol + Orthophosphate (R01186, EC 3.1.3.25). Catalysed by myo-inositol-1(or 4)-monophosphatase: P4G45_04535.
* N-Carbamoylputrescine <=> Putrescine. N-Carbamoylputrescine + H2O <=> Putrescine + CO2 + Ammonia (R01152, EC 3.5.1.53). Catalysed by N-carbamoylputrescine amidase: P4G45_05280.
* 3,4-Dihydroxymandelaldehyde <=> 3,4-Dihydroxyphenylethyleneglycol. 3,4-Dihydroxyphenylethyleneglycol + NAD+ <=> 3,4-Dihydroxymandelaldehyde + NADH + H+ (R04880, EC 1.1.1.1). Catalysed by alcohol dehydrogenase, propanol-preferring: P4G45_05835.
* L-Glutamate 5-semialdehyde <=> L-Glutamate. L-Glutamate 5-semialdehyde + NAD+ + H2O <=> L-Glutamate + NADH + H+ (R00245, EC 1.2.1.88). Catalysed by 1-pyrroline-5-carboxylate dehydrogenase: pruA.
* D-Galactose <=> D-Tagatose (R13545, EC 5.3.1.4). Catalysed by L-arabinose isomerase: P4G45_11665.
* Lactose <=> alpha-D-Glucose + D-Galactose. Lactose + H2O <=> alpha-D-Glucose + D-Galactose (R01678, EC 3.2.1.23). Catalysed by beta-galactosidase: P4G45_00845.
* sn-Glycerol 3-phosphate <=> Glycerol. ATP + Glycerol <=> ADP + sn-Glycerol 3-phosphate (R00847, EC 2.7.1.30). Catalysed by glycerol kinase: glpK (P4G45_01445).
* sn-Glycerol 3-phosphate <=> 1-Acyl-sn-glycerol 3-phosphate. Acyl phosphate + sn-Glycerol 3-phosphate <=> 1-Acyl-sn-glycerol 3-phosphate + Orthophosphate (R12241, EC 2.3.1.275). Catalysed by acyl phosphate:glycerol-3-phosphate acyltransferase: plsY (P4G45_04045).
* N-Acetyl-D-glucosamine 6-phosphate <=> D-Glucosamine 6-phosphate. N-Acetyl-D-glucosamine 6-phosphate + H2O <=> D-Glucosamine 6-phosphate + Acetate (R02059, EC 3.5.1.25). Catalysed by N-acetylglucosamine-6-phosphate deacetylase: nagA (P4G45_08675).
* N-Acetyl-D-glucosamine 6-phosphate <=> N-Acetylmuramic acid 6-phosphate. (R)-Lactate + N-Acetyl-D-glucosamine 6-phosphate <=> N-Acetylmuramic acid 6-phosphate + H2O (R08555, EC 4.2.1.126). Catalysed by N-acetylmuramic acid 6-phosphate etherase: murQ (P4G45_09935), murQ (P4G45_15955).
* CDP-diacylglycerol <=> Phosphatidylglycerophosphate. CDP-diacylglycerol + sn-Glycerol 3-phosphate <=> CMP + Phosphatidylglycerophosphate (R01801, EC 2.7.8.5). Catalysed by CDP-diacylglycerol---glycerol-3-phosphate 3-phosphatidyltransferase: pgsA (P4G45_03160).
* Phosphatidylglycerophosphate <=> Phosphatidylglycerol. Phosphatidylglycerophosphate + H2O <=> Phosphatidylglycerol + Orthophosphate (R02029, EC 3.1.3.27). Catalysed by phosphatidylglycerophosphatase A: P4G45_04065.
* CDP-diacylglycerol + Phosphatidylglycerol <=> Cardiolipin. Phosphatidylglycerol + CDP-diacylglycerol <=> Cardiolipin + CMP (R02030, EC 2.7.8.41). Catalysed by cardiolipin synthase (CMP-forming): P4G45_01180.
* D-Glucose 6-phosphate <=> D-Glucose. ATP + D-Glucose <=> ADP + D-Glucose 6-phosphate (R00299, EC 2.7.1.2). Catalysed by glucokinase: glk; glucokinase: P4G45_14905.
* D-Glucose 6-phosphate <=> D-Fructose 6-phosphate (R00771, EC 5.3.1.9). Catalysed by glucose-6-phosphate isomerase: pgi.
* Lactosylceramide <=> Glucosylceramide. Lactosylceramide + H2O <=> Glucosylceramide + D-Galactose (R03355, EC 3.2.1.23). Catalysed by beta-galactosidase: P4G45_00845.
* L-Fucono-1,5-lactone <=> L-Fuconate. L-Fucono-1,5-lactone + H2O <=> L-Fuconate (R10689, EC 3.1.1.120). Catalysed by L-fucono-1,5-lactonase: P4G45_03580.
* 4-Hydroxy-2-oxoglutarate <=> Glyoxylate. 4-Hydroxy-2-oxoglutarate <=> Pyruvate + Glyoxylate (R00470, EC 4.1.3.42). Catalysed by 2-dehydro-3-deoxyphosphogluconate aldolase / (4S)-4-hydroxy-2-oxoglutarate aldolase: eda.
* L-Asparagine <=> L-Aspartate. ATP + L-Aspartate + L-Glutamine + H2O <=> AMP + Diphosphate + L-Asparagine + L-Glutamate (R00578, EC 6.3.5.4). Catalysed by asparagine synthase (glutamine-hydrolysing): asnB (P4G45_12800).
* ITP <=> IMP. ITP + H2O <=> IMP + Diphosphate (R00720, EC 3.6.1.66, 3.6.1.8). Catalysed by nucleoside triphosphate diphosphatase: mazG.
* ITP <=> IDP. ATP + IDP <=> ADP + ITP (R00722, EC 2.7.4.6). Catalysed by nucleoside-diphosphate kinase: ndk.
* Ethanol <=> Acetaldehyde. Ethanol + NADP+ <=> Acetaldehyde + NADPH + H+ (R00746, EC 1.1.1.2). Catalysed by alcohol dehydrogenase (NADP+): P4G45_03020.
* Ethanol <=> Acetaldehyde. Ethanol + NAD+ <=> Acetaldehyde + NADH + H+ (R00754, EC 1.1.1.1). Catalysed by alcohol dehydrogenase, propanol-preferring: P4G45_05835.
* 1,4-beta-D-Xylan <=> D-Xylose. D-Xylose + 1,4-beta-D-Xylan <=> 1,4-beta-D-Xylan + H2O (R01433, EC 3.2.1.37). Catalysed by xylan 1,4-beta-xylosidase: P4G45_00715.
* 2-Dehydro-3-deoxy-D-xylonate <=> 2,5-Dioxopentanoate. 2-Dehydro-3-deoxy-D-xylonate <=> 2,5-Dioxopentanoate + H2O (R09186, EC 4.2.1.141). Catalysed by 2-dehydro-3-deoxy-D-arabinonate dehydratase: P4G45_14990.
* Pyridoxal <=> Pyridoxamine. Pyridoxamine + H2O + Oxygen <=> Pyridoxal + Ammonia + Hydrogen peroxide (R01710, EC 1.4.3.5). Catalysed by pyridoxamine 5'-phosphate oxidase: pdxH.
* Pyridoxal <=> Pyridoxine. Pyridoxine + Oxygen <=> Pyridoxal + Hydrogen peroxide (R01711, EC 1.4.3.5). Catalysed by pyridoxamine 5'-phosphate oxidase: pdxH.
* Nicotinamide-beta-riboside <=> Nicotinamide. Nicotinamide-beta-riboside + Orthophosphate <=> Nicotinamide + alpha-D-Ribose 1-phosphate (R02294, EC 2.4.2.1). Catalysed by purine-nucleoside phosphorylase: P4G45_08315.
* Nicotinamide D-ribonucleotide <=> NAD+. NAD+ + H2O <=> AMP + Nicotinamide D-ribonucleotide (R00103, EC 3.6.1.9). Catalysed by nucleoside triphosphate diphosphatase: mazG.
* Nicotinamide D-ribonucleotide <=> NAD+. ATP + Nicotinamide D-ribonucleotide <=> Diphosphate + NAD+ (R00137, EC 2.7.7.18). Catalysed by nicotinate-nucleotide adenylyltransferase: nadD.
* L-Rhamnose <=> L-Rhamnulose (R02437, EC 5.3.1.14). Catalysed by L-rhamnose isomerase / sugar isomerase: P4G45_06150.
* 2-Dehydro-3-deoxy-L-rhamnonate <=> 2,4-Diketo-3-deoxy-L-fuconate. 2-Dehydro-3-deoxy-L-rhamnonate + NAD+ <=> 2,4-Diketo-3-deoxy-L-fuconate + NADH + H+ (R11339, EC 1.1.1.401). Catalysed by 2-dehydro-3-deoxy-L-rhamnonate dehydrogenase (NAD+): P4G45_11480.
* Deoxycytidine <=> Deoxyuridine. Deoxycytidine + H2O <=> Deoxyuridine + Ammonia (R02485, EC 3.5.4.5). Catalysed by cytidine deaminase: cdd.
* Deoxyuridine <=> Uracil. Deoxyuridine + Orthophosphate <=> Uracil + 2-Deoxy-D-ribose 1-phosphate (R02484, EC 2.4.2.1). Catalysed by purine-nucleoside phosphorylase: P4G45_08315.
* beta-D-Fructose 6-phosphate <=> alpha-D-Glucose 6-phosphate. alpha-D-Glucose 6-phosphate <=> beta-D-Fructose 6-phosphate (R02740, EC 5.3.1.9). Catalysed by glucose-6-phosphate isomerase: pgi.
* 2-Deoxy-D-ribose 5-phosphate <=> D-Glyceraldehyde 3-phosphate. 2-Deoxy-D-ribose 5-phosphate <=> D-Glyceraldehyde 3-phosphate + Acetaldehyde (R01066, EC 4.1.2.4). Catalysed by deoxyribose-phosphate aldolase: deoC (P4G45_10660).
* 3-Oxoacyl-[acyl-carrier protein] <=> (3R)-3-Hydroxyacyl-[acyl-carrier protein]. (3R)-3-Hydroxyacyl-[acyl-carrier protein] + NADP+ <=> 3-Oxoacyl-[acyl-carrier protein] + NADPH + H+ (R02767, EC 1.1.1.100). Catalysed by 3-oxoacyl-[acyl-carrier protein] reductase: fabG.
* (3R)-3-Hydroxyacyl-[acyl-carrier protein] <=> trans-2,3-Dehydroacyl-[acyl-carrier protein]. (3R)-3-Hydroxyacyl-[acyl-carrier protein] <=> trans-2,3-Dehydroacyl-[acyl-carrier protein] + H2O (R10208, EC 4.2.1.59). Catalysed by 3-hydroxyacyl-[acyl-carrier-protein] dehydratase: fabZ.
* UDP-N-acetylmuramoyl-L-alanine <=> UDP-N-acetylmuramoyl-L-alanyl-D-glutamate. ATP + UDP-N-acetylmuramoyl-L-alanine + D-Glutamate <=> ADP + Orthophosphate + UDP-N-acetylmuramoyl-L-alanyl-D-glutamate (R02783, EC 6.3.2.9). Catalysed by UDP-N-acetylmuramoylalanine--D-glutamate ligase: murD (P4G45_04015).
* UDP-N-acetylmuramoyl-L-alanyl-gamma-D-glutamyl-L-lysine <=> UDPMurNAc(oyl-L-Ala-D-gamma-Glu-L-Lys-D-Ala-D-Ala). ATP + UDP-N-acetylmuramoyl-L-alanyl-gamma-D-glutamyl-L-lysine + D-Alanyl-D-alanine <=> ADP + Orthophosphate + UDPMurNAc(oyl-L-Ala-D-gamma-Glu-L-Lys-D-Ala-D-Ala) (R04573, EC 6.3.2.10). Catalysed by UDP-N-acetylmuramoyl-tripeptide--D-alanyl-D-alanine ligase: murF.
* UDPMurNAc(oyl-L-Ala-D-gamma-Glu-L-Lys-D-Ala-D-Ala) <=> MurAc(oyl-L-Ala-D-gamma-Glu-L-Lys-D-Ala-D-Ala)-diphospho-undecaprenol. UDPMurNAc(oyl-L-Ala-D-gamma-Glu-L-Lys-D-Ala-D-Ala) + di-trans,poly-cis-Undecaprenyl phosphate <=> UMP + MurAc(oyl-L-Ala-D-gamma-Glu-L-Lys-D-Ala-D-Ala)-diphospho-undecaprenol (R05629, EC 2.7.8.13). Catalysed by phospho-N-acetylmuramoyl-pentapeptide-transferase: mraY.
* MurAc(oyl-L-Ala-D-gamma-Glu-L-Lys-D-Ala-D-Ala)-diphospho-undecaprenol <=> Undecaprenyl-diphospho-N-acetylmuramoyl-(N-acetylglucosamine)-L-alanyl-gamma-D-glutamyl-L-lysyl-D-alanyl-D-alanine. MurAc(oyl-L-Ala-D-gamma-Glu-L-Lys-D-Ala-D-Ala)-diphospho-undecaprenol + UDP-N-acetyl-alpha-D-glucosamine <=> Undecaprenyl-diphospho-N-acetylmuramoyl-(N-acetylglucosamine)-L-alanyl-gamma-D-glutamyl-L-lysyl-D-alanyl-D-alanine + UDP (R05662, EC 2.4.1.227). Catalysed by UDP-N-acetylglucosamine--N-acetylmuramyl-(pentapeptide) pyrophosphoryl-undecaprenol N-acetylglucosamine transferase: murG.
* UDP-N-acetylmuramoyl-L-alanine <=> UDP-N-acetylmuramate. ATP + UDP-N-acetylmuramate + L-Alanine <=> ADP + Orthophosphate + UDP-N-acetylmuramoyl-L-alanine (R03193, EC 6.3.2.8). Catalysed by UDP-N-acetylmuramate--alanine ligase: murC (P4G45_04700).
* Carbamate <=> Carbamoyl phosphate. ATP + Carbamate <=> ADP + Carbamoyl phosphate (R01395, EC 6.3.5.5). Catalysed by carbamoyl-phosphate synthase large subunit: carB; carbamoyl-phosphate synthase small subunit: carA.
* D-Allose 6-phosphate <=> D-Allulose 6-phosphate (R09030, EC 5.3.1.6). Catalysed by ribose 5-phosphate isomerase B: rpiB.
* Glutaminyl-tRNA <=> L-Glutamyl-tRNA(Gln). Glutaminyl-tRNA + L-Glutamate + Orthophosphate + ADP <=> L-Glutamyl-tRNA(Gln) + L-Glutamine + ATP + H2O (R03905, EC 6.3.5.7). Catalysed by aspartyl-tRNA(Asn)/glutamyl-tRNA(Gln) amidotransferase subunit A: gatA (P4G45_02630); aspartyl-tRNA(Asn)/glutamyl-tRNA(Gln) amidotransferase subunit B: gatB (P4G45_15510); aspartyl-tRNA(Asn)/glutamyl-tRNA(Gln) amidotransferase subunit C: gatC (P4G45_02625).
* O-1-Alk-1-enyl-2-acyl-sn-glycero-3-phosphoethanolamine <=> 1-Alkenyl-2-acylglycerol. O-1-Alk-1-enyl-2-acyl-sn-glycero-3-phosphoethanolamine + H2O <=> 1-Alkenyl-2-acylglycerol + Ethanolamine phosphate (R07381, EC 3.1.4.3). Catalysed by phospholipase C: P4G45_13610.
* Se-Methyl-L-selenocysteine <=> Methaneselenol. Se-Methyl-L-selenocysteine + H2O <=> Pyruvate + Ammonia + Methaneselenol (R09366, EC 4.4.1.1). Catalysed by cystathionine gamma-lyase: P4G45_03705.
* Selenohomocysteine <=> L-Selenomethionine. Selenohomocysteine + 5-Methyltetrahydropteroyltri-L-glutamate <=> L-Selenomethionine + Tetrahydropteroyltri-L-glutamate (R09365, EC 2.1.1.13). Catalysed by 5-methyltetrahydrofolate--homocysteine methyltransferase: metH.
* L-Selenomethionine <=> Methaneselenol. L-Selenomethionine + H2O <=> Methaneselenol + Ammonia + 2-Oxobutanoate (R04770, EC 4.4.1.1). Catalysed by cystathionine gamma-lyase: P4G45_03705.
* L-Selenomethionine <=> Selenomethionyl-tRNA(Met). ATP + L-Selenomethionine + tRNA(Met) <=> AMP + Diphosphate + Selenomethionyl-tRNA(Met) (R04773, EC 6.1.1.10). Catalysed by methionyl-tRNA synthetase: metG (P4G45_09675).
* D-Urobilinogen <=> Bilirubin beta-diglucuronide. Bilirubin beta-diglucuronide + 2 H2O + 3 Reduced acceptor <=> D-Urobilinogen + 2 D-Glucuronate + 3 Acceptor (R04979, EC 3.2.1.31). Catalysed by beta-glucuronidase: P4G45_07505.
* trans-3-Chloroallyl aldehyde <=> trans-3-Chloro-2-propene-1-ol. trans-3-Chloro-2-propene-1-ol + NAD+ <=> trans-3-Chloroallyl aldehyde + NADH + H+ (R05233, EC 1.1.1.1). Catalysed by alcohol dehydrogenase, propanol-preferring: P4G45_05835.
* cis-3-Chloroallyl aldehyde <=> cis-3-Chloro-2-propene-1-ol. cis-3-Chloro-2-propene-1-ol + NAD+ <=> cis-3-Chloroallyl aldehyde + NADH + H+ (R05234, EC 1.1.1.1). Catalysed by alcohol dehydrogenase, propanol-preferring: P4G45_05835.
* cis-2-Chloro-4-carboxymethylenebut-2-en-1,4-olide <=> 2-Chloromaleylacetate. cis-2-Chloro-4-carboxymethylenebut-2-en-1,4-olide + H2O <=> 2-Chloromaleylacetate (R05511, EC 3.1.1.45). Catalysed by carboxymethylenebutenolidase: P4G45_08495.
* 4-Chlorocatechol <=> 5-Chloro-2-hydroxymuconic semialdehyde. 4-Chlorocatechol + Oxygen <=> 5-Chloro-2-hydroxymuconic semialdehyde (R05406, EC 1.13.11.2). Catalysed by catechol 2,3-dioxygenase: P4G45_12815.
* 4-Fluoromuconolactone <=> 2-Maleylacetate. 4-Fluoromuconolactone + H2O <=> 2-Maleylacetate + Hydrofluoric acid (R08121, EC 3.1.1.45). Catalysed by carboxymethylenebutenolidase: P4G45_08495.
* Linamarin <=> Acetone cyanohydrin. Linamarin + H2O <=> Acetone cyanohydrin + beta-D-Glucose (R10040, EC 3.2.1.21). Catalysed by beta-glucosidase: P4G45_01450, bglX, P4G45_12270.
* (S)-2-Aminobutanoate <=> 2-Oxobutanoate. (S)-2-Aminobutanoate + 2-Oxoglutarate <=> 2-Oxobutanoate + L-Glutamate (R10991, EC 2.6.1.42). Catalysed by branched-chain amino acid aminotransferase: P4G45_02335.
* Acyl-[acyl-carrier protein] <=> Acyl phosphate. Acyl-[acyl-carrier protein] + Orthophosphate <=> Acyl phosphate + Acyl-carrier protein (R12240, EC 2.3.1.274). Catalysed by phosphate acyltransferase: plsX (P4G45_14935).
* Daidzin <=> Daidzein. Daidzin + H2O <=> Daidzein + beta-D-Glucose (R13051, EC 3.2.1.21). Catalysed by beta-glucosidase: P4G45_01450, bglX, P4G45_12270.
* Acyl-[acyl-carrier protein] + Malonyl-[acyl-carrier protein] <=> 3-Oxoacyl-[acyl-carrier protein] + CO2 + Acyl-carrier protein (R02768, EC 2.3.1.179). Catalysed by 3-oxoacyl-[acyl-carrier-protein] synthase II: fabF.

[Other genes on the map]
* P4G45_05095: cytochrome b N-terminal domain-containing protein [K00412]
* atpB (P4G45_10895): F-type H+-transporting ATPase subunit a [K02108]
* atpA (P4G45_03915): F-type H+/Na+-transporting ATPase subunit alpha [K02111; EC 7.1.2.2, 7.2.2.1]
* atpD (P4G45_03925): F-type H+/Na+-transporting ATPase subunit beta [K02112; EC 7.1.2.2, 7.2.2.1]
* atpH (P4G45_03910): F-type H+-transporting ATPase subunit delta [K02113]
* atpC (P4G45_03930): F-type H+-transporting ATPase subunit epsilon [K02114]
* P4G45_03920: F0F1 ATP synthase subunit gamma [K02115]
* P4G45_05075: heme-copper oxidase subunit III [K02276; EC 7.1.1.9]
* P4G45_06485: transglycosylase domain-containing protein [K05365; EC 2.4.99.28, 3.4.16.4]
* mrdA (P4G45_13310): penicillin-binding protein 2 [K05515; EC 3.4.16.4]
* crtI (P4G45_08755): diapolycopene oxygenase [K10210; EC 1.14.99.44]

[Modules complete in this genome]
* Valine/isoleucine biosynthesis, pyruvate => valine / 2-oxobutanoate => isoleucine (M00019)
* Ornithine biosynthesis, glutamate => ornithine (M00028)
* Pyrimidine degradation, uracil => beta-alanine, thymine => 3-aminoisobutanoate (M00046)
* De novo purine biosynthesis, PRPP + glutamine => IMP (M00048)
* Adenine ribonucleotide biosynthesis, IMP => ADP,ATP (M00049)
* Guanine ribonucleotide biosynthesis, IMP => GDP,GTP (M00050)
* beta-Oxidation, acyl-CoA synthesis (M00086)
* CMP-KDO biosynthesis, ribulose-5P => CMP-KDO (M00063)
* ADP-LDmanHep biosynthesis, sedoheptulose-7P => ADP-LDmanHep (M00064)
* NADH:quinone oxidoreductase, prokaryotes (M00144)
* Glycolysis, core module involving three-carbon compounds (M00002)
* Pentose phosphate pathway, oxidative phase, glucose-6P => ribulose-5P (M00006)
* Pentose phosphate pathway, non-oxidative phase, fructose-6P => ribose-5P (M00007)
* Coenzyme A biosynthesis, pantothenate => CoA (M00120)
* Cytochrome c oxidase, prokaryotes (M00155)
* UDP-Glc biosynthesis, Glc => UDP-Glc (M00549)
* Galactose degradation, Leloir pathway, galactose => alpha-D-glucose-1P (M00632)
* UDP-Gal biosynthesis, Gal => UDP-Gal (M00554)
* Trehalose biosynthesis, D-glucose-1P => trehalose (M00565)
* Isoleucine biosynthesis, threonine => 2-oxobutanoate => isoleucine (M00570)
* F-type ATPase, prokaryotes and chloroplasts (M00157)
* Leucine biosynthesis, 2-oxoisovalerate => 2-oxoisocaproate (M00432)
* Fatty acid biosynthesis, elongation (M00083)
* CAM (Crassulacean acid metabolism), dark (M00168)
* Pyruvate oxidation, pyruvate => acetyl-CoA (M00307)
* Phosphatidylethanolamine (PE) biosynthesis, PA => PS => PE (M00093)
* Arginine biosynthesis, ornithine => arginine (M00844)
* dTDP-L-Rha biosynthesis, Glc-1P => dTDP-L-Rha (M00793)
* Glycogen biosynthesis, glucose-1P => glycogen/starch (M00854)
* Lipoic acid biosynthesis, plants and bacteria, octanoyl-ACP => dihydrolipoyl-E2/H (M00881)
* Proline metabolism (M00972)
* UDP-GlcNAc biosynthesis, prokaryotes, Fru-6P => UDP-GlcNAc (M00909)
* Pyridoxal phosphate biosynthesis, R5P + glyceraldehyde-3P + glutamine => pyridoxal-P (M00916)
* UDP-MurNAc biosynthesis, Fru-6P => UDP-MurNAc (M00995)
* PreQ1 biosynthesis, GTP => 7-Aminomethyl-7-deazaguanine (M00988)
* Ornithine-ammonia cycle (M00978)
